Butanoate metabolism in Pyramidobacter piscolens W5455
Subsystem of Pyramidobacter piscolens W5455 (cgj-tang/MAMBO_MCMC_run), a genome-scale metabolic model of Pyramidobacter piscolens W5455. It holds 3 reactions and 10 genes.
The model file names no subsystems; reactions are grouped by the subsystem or pathway that their identifiers have in BiGG, VMH, KEGG or MetaCyc, so a group may be only a fragment of its pathway.

1. acetoin dehydrogenase complex, EC 2.3.1.190
   (R)-Acetoin + CoA + NAD+ ⇌ acetaldehyde + Acetyl-CoA + H+ + NADH  (cytosol)
   Genes: g.1034.peg.828 and (g.1034.peg.245 or g.1034.peg.957) and (g.1034.peg.100 or g.1034.peg.709) and (g.1034.peg.753 or g.1034.peg.679)

2. butyrate---acetoacetate CoA-transferase, EC 2.8.3.9
   acetoacetate + Butanoyl-CoA ⇌ Acetoacetyl-CoA + butyrate  (cytosol)
   Genes: g.1034.peg.325 or g.1034.peg.525

3. Phosphate butyryltransferase (EC 2.3.1.19)
   Butanoyl-CoA + phosphate ⇌ Butanoyl phosphate + CoA  (cytosol)
   Genes: g.1034.peg.1296

Genes: g.1034.peg.828, g.1034.peg.245, g.1034.peg.957, g.1034.peg.100, g.1034.peg.709, g.1034.peg.753, g.1034.peg.679, g.1034.peg.325, g.1034.peg.525, g.1034.peg.1296